Pentose and glucuronate interconversions in Flavobacterium sp.
Subsystem of Flavobacterium_sp__S21_bc17__testmultiplegenomes_RAST_fbamodel_SEED_model (TheMEMOLab/SalmonMicrobialGenomeAtlas_SMGA), a genome-scale metabolic model of Flavobacterium sp.. It holds 4 reactions and 3 genes.
The model file names no subsystems; reactions are grouped by the subsystem or pathway that their identifiers have in BiGG, VMH, KEGG or MetaCyc, so a group may be only a fragment of its pathway.

reaction | equation | compartment | EC | gene rule | PMID
rxn00196_c0: 2,5-dioxopentanoate:NADP+ 5-oxidoreductase | H2O + NADP + 2,5-Dioxopentanoate => NADPH + 2-Oxoglutarate + 2 H+ | cytosol_0 | 1.2.1.26, 1.2.1.3 | Flavobacterium_sp._S21_bc17__testmultiplegenomes.RAST.CDS.1659 | -
rxn01291_c0: L-Arabitol:NADP+ 1-oxidoreductase | NADP + L-Lyxitol <=> NADPH + H+ + L-Arabinose | cytosol_0 | 1.1.1.21 | Flavobacterium_sp._S21_bc17__testmultiplegenomes.RAST.CDS.593 | -
rxn00213_c0: UTP:alpha-D-glucose-1-phosphate uridylyltransferase | UTP + Glucose-1-phosphate => UDP-glucose + PPi | cytosol_0 | 2.7.7.9 | unknown gene | -
rxn00211_c0: UDP glucose NAD plus 6 oxidoreductase | H2O + 2 NAD + UDP-glucose <=> 2 NADH + 3 H+ + UDPglucuronate | cytosol_0 | 1.1.1.22 | Flavobacterium_sp._S21_bc17__testmultiplegenomes.RAST.CDS.441 | -